Cobalamin transport and metabolism - Flavobacterium psychrophilum Z2
KEGG pathway fpsz04980
Organism: Flavobacterium psychrophilum Z2 (Prokaryotes > Bacteria > Bacteroidota > Flavobacterium)
Genes are placed on KEGG's reference pathway by orthology. The organism may not use every step.
Class: Organismal Systems > Digestive system

Interactions and regulation (reference wiring, genes placed by orthology):
  AMR72_14740 [MMAB] activates Cob(II)alamin by binding.
  Cobamide coenzyme activates AMR72_06210 [MUT]/AMR72_06215 [MUT].
  Cobamide coenzyme binds AMR72_14675 [MMAA].
  AMR72_14675 [MMAA] binds AMR72_06210 [MUT]/AMR72_06215 [MUT].

Genes:
  AMR72_14740: cob(I)yrinic acid a c-diamide adenosyltransferase [K00798; EC 2.5.1.17]
  AMR72_14675: protein kinase [K07588; EC 3.6.5.-]
  AMR72_06210: methylmalonyl-CoA mutase [K01847; EC 5.4.99.2]
  AMR72_06215: methylmalonyl-CoA mutase [K01847; EC 5.4.99.2]
  AMR72_07225: 5-methyltetrahydrofolate--homocysteine methyltransferase [K00548; EC 2.1.1.13]
